# Biosynthesis of cofactors - Vibrio parahaemolyticus O1:K33 CDC_K4557 (part 1 of 2)
KEGG pathway vpk01240
Organism: Vibrio parahaemolyticus O1:K33 CDC_K4557 (Prokaryotes > Bacteria > other Gammaproteobacteria > Vibrio)
Derived from the reference map by orthology, which does not show that the pathway is active here.
Only part of this genome's gene assignments is listed here.
Class: Pathway map

## Heme biosynthesis, plants and bacteria, glutamate => heme (module M00121, complete in this genome)
Step 1: L-Glutamate => L-Glutamyl-tRNA(Glu). tRNA(Glu) + L-Glutamate + ATP <=> L-Glutamyl-tRNA(Glu) + Diphosphate + AMP (R05578, EC 6.1.1.17). Catalysed by glutamyl-tRNA synthetase: gltX (M636_17930).
Step 2: L-Glutamyl-tRNA(Glu) => (S)-4-Amino-5-oxopentanoate. L-Glutamyl-tRNA(Glu) + NADPH + H+ <=> (S)-4-Amino-5-oxopentanoate + tRNA(Glu) + NADP+ (R04109, EC 1.2.1.70). Catalysed by glutamyl-tRNA reductase: hemA (M636_18030).
Step 3: (S)-4-Amino-5-oxopentanoate => 5-Aminolevulinate. 5-Aminolevulinate <=> (S)-4-Amino-5-oxopentanoate (R02272, EC 5.4.3.8). Catalysed by glutamate-1-semialdehyde 2,1-aminomutase: M636_09570.
Step 4: 5-Aminolevulinate => Porphobilinogen. 2 5-Aminolevulinate <=> Porphobilinogen + 2 H2O (R00036, EC 4.2.1.24). Catalysed by porphobilinogen synthase: M636_21275.
Step 5: Porphobilinogen => Hydroxymethylbilane. 4 Porphobilinogen + H2O <=> Hydroxymethylbilane + 4 Ammonia (R00084, EC 2.5.1.61). Catalysed by hydroxymethylbilane synthase: M636_22335.
Step 6: Hydroxymethylbilane => Uroporphyrinogen III. Hydroxymethylbilane <=> Uroporphyrinogen III + H2O (R03165, EC 4.2.1.75). Catalysed by uroporphyrinogen-III synthase: M636_22330.
Step 7: Uroporphyrinogen III => Coproporphyrinogen III. Uroporphyrinogen III <=> Coproporphyrinogen III + 4 CO2 (R03197, EC 4.1.1.37). Catalysed by uroporphyrinogen decarboxylase: hemE (M636_22860).
Step 8: Coproporphyrinogen III => Protoporphyrinogen IX. Coproporphyrinogen III + Oxygen <=> Protoporphyrinogen IX + 2 CO2 + 2 H2O (R03220, EC 1.3.3.3). Catalysed by coproporphyrinogen III oxidase: M636_22065. Alternatively: Coproporphyrinogen III + 2 S-Adenosyl-L-methionine <=> Protoporphyrinogen IX + 2 CO2 + 2 L-Methionine + 2 5'-Deoxyadenosine (R06895, EC 1.3.98.3). Catalysed by oxygen-independent coproporphyrinogen III oxidase: M636_21225.
Step 9: Protoporphyrinogen IX => Protoporphyrin. Protoporphyrinogen IX + 3 Quinone <=> Protoporphyrin + 3 Hydroquinone (R09489, EC 1.3.5.3). Catalysed by menaquinone-dependent protoporphyrinogen oxidase: M636_21685.
Step 10: Protoporphyrin => Heme. Protoporphyrin + Fe2+ <=> Heme + 2 H+ (R00310, EC 4.98.1.1). Catalysed by protoporphyrin/coproporphyrin ferrochelatase: M636_17665.

## Cobalamin biosynthesis, cobyrinate a,c-diamide => cobalamin (module M00122, complete in this genome)
Step 1: Cob(II)yrinate a,c diamide => Adenosyl cobyrinate a,c diamide. 2 ATP + 2 Cob(II)yrinate a,c diamide + [Reduced NADPH---hemoprotein reductase] <=> 2 Triphosphate + 2 Adenosyl cobyrinate a,c diamide + [Oxidized NADPH---hemoprotein reductase] (R12184, EC 2.5.1.17). Catalysed by cob(I)alamin adenosyltransferase: M636_11505.
Step 2: Adenosyl cobyrinate a,c diamide => Adenosyl cobyrinate hexaamide. Adenosyl cobyrinate a,c diamide + 4 L-Glutamine + 4 ATP + 4 H2O <=> Adenosyl cobyrinate hexaamide + 4 L-Glutamate + 4 Orthophosphate + 4 ADP (R05225, EC 6.3.5.10). Catalysed by adenosylcobyric acid synthase: M636_04075.
Step 3: Adenosyl cobyrinate hexaamide => Adenosyl cobinamide. ATP + Adenosyl cobyrinate hexaamide + (R)-1-Aminopropan-2-ol <=> ADP + Orthophosphate + Adenosyl cobinamide (R07302, EC 6.3.1.10). Catalysed by adenosylcobinamide-phosphate synthase: M636_19430.
Step 4: Adenosyl cobinamide => Adenosyl cobinamide phosphate. Adenosyl cobinamide + ATP <=> Adenosyl cobinamide phosphate + ADP (R05221, EC 2.7.1.156). Catalysed by adenosylcobinamide kinase / adenosylcobinamide-phosphate guanylyltransferase: M636_15275. Alternatively: Adenosyl cobinamide + GTP <=> Adenosyl cobinamide phosphate + GDP (R06558, EC 2.7.1.156). Catalysed by adenosylcobinamide kinase / adenosylcobinamide-phosphate guanylyltransferase: M636_15275.
  Alternative to steps 3-4: Adenosyl cobyrinate hexaamide => Adenosyl cobinamide phosphate. Adenosyl cobyrinate hexaamide + D-1-Aminopropan-2-ol O-phosphate + ATP <=> Adenosyl cobinamide phosphate + ADP + Orthophosphate (R06529, EC 6.3.1.10). Catalysed by adenosylcobinamide-phosphate synthase: M636_19430.
Step 5: Adenosyl cobinamide phosphate => Adenosine-GDP-cobinamide. Adenosyl cobinamide phosphate + GTP <=> Adenosine-GDP-cobinamide + Diphosphate (R05222, EC 2.7.7.62). Catalysed by adenosylcobinamide kinase / adenosylcobinamide-phosphate guanylyltransferase: M636_15275.
Step 6: New starting compound: Dimethylbenzimidazole => N1-(5-Phospho-alpha-D-ribosyl)-5,6-dimethylbenzimidazole. Nicotinate D-ribonucleotide + Dimethylbenzimidazole <=> Nicotinate + N1-(5-Phospho-alpha-D-ribosyl)-5,6-dimethylbenzimidazole + H+ (R04148, EC 2.4.2.21). Catalysed by nicotinate-nucleotide--dimethylbenzimidazole phosphoribosyltransferase: M636_15285.
Step 7: N1-(5-Phospho-alpha-D-ribosyl)-5,6-dimethylbenzimidazole => alpha-Ribazole. N1-(5-Phospho-alpha-D-ribosyl)-5,6-dimethylbenzimidazole + H2O <=> alpha-Ribazole + Orthophosphate (R04594, EC 3.1.3.73). Catalysed by alpha-ribazole phosphatase: M636_15270.
Step 8: Adenosine-GDP-cobinamide + alpha-Ribazole => Cobamide coenzyme. Cobamide coenzyme + GMP <=> Adenosine-GDP-cobinamide + alpha-Ribazole (R05223, EC 2.7.8.26). Catalysed by adenosylcobinamide-GDP ribazoletransferase: M636_15280.

## Riboflavin biosynthesis, plants and bacteria, GTP => riboflavin/FMN/FAD (module M00125, complete in this genome)
Step 1: GTP => 2,5-Diamino-6-(5-phospho-D-ribosylamino)pyrimidin-4(3H)-one. GTP + 4 H2O <=> Formate + 2,5-Diamino-6-(5-phospho-D-ribosylamino)pyrimidin-4(3H)-one + 2 Orthophosphate (R00425, EC 3.5.4.25). Catalysed by GTP cyclohydrolase II: M636_07550, M636_12225; 3,4-dihydroxy 2-butanone 4-phosphate synthase / GTP cyclohydrolase II: M636_18435.
Step 2: 2,5-Diamino-6-(5-phospho-D-ribosylamino)pyrimidin-4(3H)-one => 5-Amino-6-(5'-phosphoribosylamino)uracil. 2,5-Diamino-6-(5-phospho-D-ribosylamino)pyrimidin-4(3H)-one + H2O <=> 5-Amino-6-(5'-phosphoribosylamino)uracil + Ammonia (R03459, EC 3.5.4.26). Catalysed by diaminohydroxyphosphoribosylaminopyrimidine deaminase / 5-amino-6-(5-phosphoribosylamino)uracil reductase: ribD (M636_18445).
Step 3: 5-Amino-6-(5'-phosphoribosylamino)uracil => 5-Amino-6-(5'-phospho-D-ribitylamino)uracil. 5-Amino-6-(5'-phospho-D-ribitylamino)uracil + NADP+ <=> 5-Amino-6-(5'-phosphoribosylamino)uracil + NADPH + H+ (R03458, EC 1.1.1.193). Catalysed by diaminohydroxyphosphoribosylaminopyrimidine deaminase / 5-amino-6-(5-phosphoribosylamino)uracil reductase: ribD.
Step 4: 5-Amino-6-(5'-phospho-D-ribitylamino)uracil => 5-Amino-6-(1-D-ribitylamino)uracil. 5-Amino-6-(5'-phospho-D-ribitylamino)uracil + H2O <=> 5-Amino-6-(1-D-ribitylamino)uracil + Orthophosphate (R07280, EC 3.1.3.104). Catalysed by FMN hydrolase / 5-amino-6-(5-phospho-D-ribitylamino)uracil phosphatase: M636_13075, M636_22375.
Step 5: New starting compound: D-Ribulose 5-phosphate => L-3,4-Dihydroxybutan-2-one 4-phosphate. D-Ribulose 5-phosphate <=> L-3,4-Dihydroxybutan-2-one 4-phosphate + Formate (R07281, EC 4.1.99.12). Catalysed by 3,4-dihydroxy 2-butanone 4-phosphate synthase: M636_05630; 3,4-dihydroxy 2-butanone 4-phosphate synthase / GTP cyclohydrolase II: M636_18435.
Step 6: 5-Amino-6-(1-D-ribitylamino)uracil + L-3,4-Dihydroxybutan-2-one 4-phosphate => 6,7-Dimethyl-8-(D-ribityl)lumazine. 5-Amino-6-(1-D-ribitylamino)uracil + L-3,4-Dihydroxybutan-2-one 4-phosphate <=> 6,7-Dimethyl-8-(D-ribityl)lumazine + 2 H2O + Orthophosphate (R04457, EC 2.5.1.78). Catalysed by 6,7-dimethyl-8-ribityllumazine synthase: ribH (M636_18430).
Step 7: 6,7-Dimethyl-8-(D-ribityl)lumazine => Riboflavin. 2 6,7-Dimethyl-8-(D-ribityl)lumazine <=> Riboflavin + 5-Amino-6-(1-D-ribitylamino)uracil (R00066, EC 2.5.1.9). Catalysed by riboflavin synthase: M636_14460, M636_18440.
Step 8: Riboflavin => FMN. ATP + Riboflavin <=> ADP + FMN (R00549, EC 2.7.1.26). Catalysed by riboflavin kinase / FMN adenylyltransferase: M636_19175.
Step 9: FMN => FAD. ATP + FMN <=> Diphosphate + FAD (R00161, EC 2.7.7.2). Catalysed by riboflavin kinase / FMN adenylyltransferase: M636_19175.

## Menaquinone biosynthesis, chorismate (+ polyprenyl-PP) => menaquinol (module M00116, complete in this genome)
Step 1: Chorismate <=> Isochorismate (R01717, EC 5.4.4.2). Catalysed by menaquinone-specific isochorismate synthase: M636_17035.
Step 2: Isochorismate => 2-Succinyl-5-enolpyruvyl-6-hydroxy-3-cyclohexene-1-carboxylate. Isochorismate + 2-Oxoglutarate <=> 2-Succinyl-5-enolpyruvyl-6-hydroxy-3-cyclohexene-1-carboxylate + CO2 (R08165, EC 2.2.1.9). Catalysed by 2-succinyl-5-enolpyruvyl-6-hydroxy-3-cyclohexene-1-carboxylate synthase: M636_17030.
Step 3: 2-Succinyl-5-enolpyruvyl-6-hydroxy-3-cyclohexene-1-carboxylate => (1R,6R)-6-Hydroxy-2-succinylcyclohexa-2,4-diene-1-carboxylate. 2-Succinyl-5-enolpyruvyl-6-hydroxy-3-cyclohexene-1-carboxylate <=> (1R,6R)-6-Hydroxy-2-succinylcyclohexa-2,4-diene-1-carboxylate + Pyruvate (R08166, EC 4.2.99.20). Catalysed by 2-succinyl-6-hydroxy-2,4-cyclohexadiene-1-carboxylate synthase: M636_17025.
Step 4: (1R,6R)-6-Hydroxy-2-succinylcyclohexa-2,4-diene-1-carboxylate => 2-Succinylbenzoate. 2-Succinylbenzoate + H2O <=> (1R,6R)-6-Hydroxy-2-succinylcyclohexa-2,4-diene-1-carboxylate (R04031, EC 4.2.1.113). Catalysed by o-succinylbenzoate synthase: M636_17015.
Step 5: 2-Succinylbenzoate => 2-Succinylbenzoyl-CoA. ATP + 2-Succinylbenzoate + CoA <=> AMP + Diphosphate + 2-Succinylbenzoyl-CoA (R04030, EC 6.2.1.26). Catalysed by o-succinylbenzoate---CoA ligase: M636_17010.
Step 6: 2-Succinylbenzoyl-CoA => 1,4-Dihydroxy-2-naphthoyl-CoA. 2-Succinylbenzoyl-CoA <=> 1,4-Dihydroxy-2-naphthoyl-CoA + H2O (R07263, EC 4.1.3.36). Catalysed by naphthoate synthase: M636_17020.
Step 7: 1,4-Dihydroxy-2-naphthoyl-CoA => 1,4-Dihydroxy-2-naphthoate. 1,4-Dihydroxy-2-naphthoyl-CoA + H2O <=> 1,4-Dihydroxy-2-naphthoate + CoA (R07262, EC 3.1.2.28). Catalysed by 1,4-dihydroxy-2-naphthoyl-CoA hydrolase: M636_03760.
Step 8: 1,4-Dihydroxy-2-naphthoate + all-trans-Polyprenyl diphosphate => Demethylmenaquinol. all-trans-Polyprenyl diphosphate + 1,4-Dihydroxy-2-naphthoate <=> Demethylmenaquinol + Diphosphate + CO2 (R10757, EC 2.5.1.74). Catalysed by 1,4-dihydroxy-2-naphthoate polyprenyltransferase: M636_20540.
Step 9: Demethylmenaquinol => Menaquinol. Demethylmenaquinol + S-Adenosyl-L-methionine <=> Menaquinol + S-Adenosyl-L-homocysteine (R09736, EC 2.1.1.163). Catalysed by demethylmenaquinone methyltransferase / 2-methoxy-6-polyprenyl-1,4-benzoquinol methylase: ubiE (M636_21315).

## Ubiquinone biosynthesis, prokaryotes, chorismate (+ polyprenyl-PP) => ubiquinol (module M00117, complete in this genome)
Step 1: Chorismate <=> 4-Hydroxybenzoate. 4-Hydroxybenzoate + Pyruvate <=> Chorismate (R01302, EC 4.1.3.40). Catalysed by chorismate lyase: M636_22525.
Step 2: 4-Hydroxybenzoate + all-trans-Polyprenyl diphosphate => 4-Hydroxy-3-polyprenylbenzoate. all-trans-Polyprenyl diphosphate + 4-Hydroxybenzoate <=> 4-Hydroxy-3-polyprenylbenzoate + Diphosphate (R05000, EC 2.5.1.39). Catalysed by 4-hydroxybenzoate polyprenyltransferase: ubiA (M636_22530).
Step 3: 4-Hydroxy-3-polyprenylbenzoate => 2-Polyprenylphenol. 2-Polyprenylphenol + CO2 <=> 4-Hydroxy-3-polyprenylbenzoate (R04985, EC 4.1.1.98). Catalysed by 4-hydroxy-3-polyprenylbenzoate decarboxylase: M636_22270; flavin prenyltransferase: M636_20180.
Step 4: 2-Polyprenylphenol => 2-Polyprenyl-6-hydroxyphenol. 2-Polyprenylphenol + NADPH + H+ + Oxygen <=> 2-Polyprenyl-6-hydroxyphenol + NADP+ + H2O (R08768, EC 1.14.13.240). Catalysed by 2-polyprenylphenol 6-hydroxylase: M636_08995.
Step 5: 2-Polyprenyl-6-hydroxyphenol => 2-Polyprenyl-6-methoxyphenol. 2-Polyprenyl-6-hydroxyphenol + S-Adenosyl-L-methionine <=> 2-Polyprenyl-6-methoxyphenol + S-Adenosyl-L-homocysteine (R08769, EC 2.1.1.222). Catalysed by 2-polyprenyl-6-hydroxyphenyl methylase / 3-demethylubiquinone-9 3-methyltransferase: M636_12165.
Step 6: 2-Polyprenyl-6-methoxyphenol => 2-Methoxy-6-all-trans-polyprenyl-1,4-benzoquinol. 2-Polyprenyl-6-methoxyphenol + Oxygen <=> 2-Methoxy-6-all-trans-polyprenyl-1,4-benzoquinol + H2O (R12658, EC 1.14.13.-). Catalysed by 2-octaprenyl-6-methoxyphenol hydroxylase: M636_08990.
Step 7: 2-Methoxy-6-all-trans-polyprenyl-1,4-benzoquinol => 5-Methoxy-2-methyl-3-(all-trans-polyprenyl)benzene-1,4-diol. S-Adenosyl-L-methionine + 2-Methoxy-6-all-trans-polyprenyl-1,4-benzoquinol <=> S-Adenosyl-L-homocysteine + 5-Methoxy-2-methyl-3-(all-trans-polyprenyl)benzene-1,4-diol (R09737, EC 2.1.1.201). Catalysed by demethylmenaquinone methyltransferase / 2-methoxy-6-polyprenyl-1,4-benzoquinol methylase: ubiE.
Step 8: 5-Methoxy-2-methyl-3-(all-trans-polyprenyl)benzene-1,4-diol => 3-Demethylubiquinol. 5-Methoxy-2-methyl-3-(all-trans-polyprenyl)benzene-1,4-diol + Reduced acceptor + Oxygen <=> 3-Demethylubiquinol + Acceptor + H2O (R12067, EC 1.14.99.60). Catalysed by 3-demethoxyubiquinol 3-hydroxylase: M636_18170.
Step 9: 3-Demethylubiquinol => Ubiquinol. S-Adenosyl-L-methionine + 3-Demethylubiquinol <=> S-Adenosyl-L-homocysteine + Ubiquinol (R12657, EC 2.1.1.64). Catalysed by 2-polyprenyl-6-hydroxyphenyl methylase / 3-demethylubiquinone-9 3-methyltransferase: M636_12165.

## Tetrahydrofolate biosynthesis, GTP => THF (module M00126, complete in this genome)
Step 1: GTP => Formamidopyrimidine nucleoside triphosphate. GTP + H2O <=> Formamidopyrimidine nucleoside triphosphate (R00428, EC 3.5.4.16). Catalysed by GTP cyclohydrolase IA: M636_05230.
Step 2: Formamidopyrimidine nucleoside triphosphate => 2,5-Diaminopyrimidine nucleoside triphosphate. Formamidopyrimidine nucleoside triphosphate + H2O <=> 2,5-Diaminopyrimidine nucleoside triphosphate + Formate (R05046, EC 3.5.4.16). Catalysed by GTP cyclohydrolase IA: M636_05230.
Step 3: 2,5-Diaminopyrimidine nucleoside triphosphate <=> 2,5-Diamino-6-(5'-triphosphoryl-3',4'-trihydroxy-2'-oxopentyl)-amino-4-oxopyrimidine (R05048, EC 3.5.4.16). Catalysed by GTP cyclohydrolase IA: M636_05230.
Step 4: 2,5-Diamino-6-(5'-triphosphoryl-3',4'-trihydroxy-2'-oxopentyl)-amino-4-oxopyrimidine => 7,8-Dihydroneopterin 3'-triphosphate. 7,8-Dihydroneopterin 3'-triphosphate + H2O <=> 2,5-Diamino-6-(5'-triphosphoryl-3',4'-trihydroxy-2'-oxopentyl)-amino-4-oxopyrimidine (R04639, EC 3.5.4.16). Catalysed by GTP cyclohydrolase IA: M636_05230.
Step 5: 7,8-Dihydroneopterin 3'-triphosphate => Dihydroneopterin phosphate. 7,8-Dihydroneopterin 3'-triphosphate + H2O <=> Dihydroneopterin phosphate + Diphosphate (R04638, EC 3.6.1.67). Catalysed by dihydroneopterin triphosphate diphosphatase: M636_03245.
Step 6: Dihydroneopterin phosphate => 7,8-Dihydroneopterin. Reaction R04621.
  Alternative to steps 5-6: 7,8-Dihydroneopterin 3'-triphosphate => 7,8-Dihydroneopterin. 7,8-Dihydroneopterin 3'-triphosphate + 3 H2O <=> 7,8-Dihydroneopterin + 3 Orthophosphate (R04620, EC 3.1.3.1). Catalysed by alkaline phosphatase: M636_04750, M636_11100; alkaline phosphatase D: M636_15495.
Step 7: 7,8-Dihydroneopterin => 6-(Hydroxymethyl)-7,8-dihydropterin. 7,8-Dihydroneopterin <=> Glycolaldehyde + 6-(Hydroxymethyl)-7,8-dihydropterin (R03504, EC 4.1.2.25). Catalysed by 7,8-dihydroneopterin aldolase/epimerase/oxygenase: folB (M636_19745).
Step 8: 6-(Hydroxymethyl)-7,8-dihydropterin => 6-Hydroxymethyl-7,8-dihydropterin diphosphate. ATP + 6-(Hydroxymethyl)-7,8-dihydropterin <=> AMP + 6-Hydroxymethyl-7,8-dihydropterin diphosphate (R03503, EC 2.7.6.3). Catalysed by 2-amino-4-hydroxy-6-hydroxymethyldihydropteridine diphosphokinase: M636_09420, M636_19740.
Step 9: From the product of step 7: 6-(Hydroxymethyl)-7,8-dihydropterin => Dihydropteroate. 6-(Hydroxymethyl)-7,8-dihydropterin + 4-Aminobenzoate <=> Dihydropteroate + H2O (R03066, EC 2.5.1.15). Catalysed by dihydropteroate synthase: folP (M636_09635).
Step 10: From the product of step 8: 6-Hydroxymethyl-7,8-dihydropterin diphosphate => Dihydropteroate. 6-Hydroxymethyl-7,8-dihydropterin diphosphate + 4-Aminobenzoate <=> Diphosphate + Dihydropteroate (R03067, EC 2.5.1.15). Catalysed by dihydropteroate synthase: folP.
Step 11: Dihydropteroate => Dihydrofolate. ATP + Dihydropteroate + L-Glutamate <=> ADP + Orthophosphate + Dihydrofolate (R02237, EC 6.3.2.12, 6.3.2.17). Catalysed by dihydrofolate synthase / folylpolyglutamate synthase: M636_10980.
Step 12: Dihydrofolate <=> Tetrahydrofolate. Tetrahydrofolate + NAD+ <=> Dihydrofolate + NADH + H+ (R00936, EC 1.5.1.3). Catalysed by dihydrofolate reductase: M636_20095. Alternatively: Tetrahydrofolate + NADP+ <=> Dihydrofolate + NADPH + H+ (R00939, EC 1.5.1.3). Catalysed by dihydrofolate reductase: M636_20095.

## Thiamine biosynthesis, prokaryotes, AIR (+ DXP/tyrosine) => TMP/TPP (module M00127, complete in this genome)
Step 1: Sulfur-carrier protein => Adenylyl-[sulfur-carrier protein]. Sulfur-carrier protein + ATP <=> Adenylyl-[sulfur-carrier protein] + Diphosphate (R07459, EC 2.7.7.73). Catalysed by sulfur carrier protein ThiS adenylyltransferase: M636_22140.
Step 2: Adenylyl-[sulfur-carrier protein] => Thiocarboxy-[sulfur-carrier protein]. [Enzyme]-S-sulfanylcysteine + Adenylyl-[sulfur-carrier protein] + Reduced acceptor <=> AMP + Thiocarboxy-[sulfur-carrier protein] + [Enzyme]-cysteine + Acceptor (R07461, EC 2.8.1.4). Catalysed by tRNA uracil 4-sulfurtransferase: M636_18380.
Step 3: New starting compound: L-Tyrosine => Iminoglycine. L-Tyrosine + S-Adenosyl-L-methionine + Reduced acceptor <=> Iminoglycine + 4-Cresol + 5'-Deoxyadenosine + L-Methionine + Acceptor (R10246, EC 4.1.99.19). Catalysed by 2-iminoacetate synthase: thiH (M636_22155).
Step 4: 1-Deoxy-D-xylulose 5-phosphate + Iminoglycine + Thiocarboxy-[sulfur-carrier protein] => 2-[(2R,5Z)-2-Carboxy-4-methylthiazol-5(2H)-ylidene]ethyl phosphate. 1-Deoxy-D-xylulose 5-phosphate + Iminoglycine + Thiocarboxy-[sulfur-carrier protein] <=> 2-[(2R,5Z)-2-Carboxy-4-methylthiazol-5(2H)-ylidene]ethyl phosphate + Sulfur-carrier protein + 2 H2O (R10247, EC 2.8.1.10). Catalysed by thiazole synthase: M636_22150.
Step 5: 2-[(2R,5Z)-2-Carboxy-4-methylthiazol-5(2H)-ylidene]ethyl phosphate => 2-(2-Carboxy-4-methylthiazol-5-yl)ethyl phosphate. Reaction R09977.
Step 6: New starting compound: Aminoimidazole ribotide => 4-Amino-2-methyl-5-(phosphooxymethyl)pyrimidine. Aminoimidazole ribotide + S-Adenosyl-L-methionine <=> 4-Amino-2-methyl-5-(phosphooxymethyl)pyrimidine + 5'-Deoxyadenosine + L-Methionine + Formate + CO (R03472, EC 4.1.99.17). Catalysed by phosphomethylpyrimidine synthase: M636_22130.
Step 7: 4-Amino-2-methyl-5-(phosphooxymethyl)pyrimidine => 4-Amino-5-hydroxymethyl-2-methylpyrimidine diphosphate. ATP + 4-Amino-2-methyl-5-(phosphooxymethyl)pyrimidine <=> ADP + 4-Amino-5-hydroxymethyl-2-methylpyrimidine diphosphate (R04509, EC 2.7.4.7). Catalysed by hydroxymethylpyrimidine/phosphomethylpyrimidine kinase: M636_08160.
Step 8: 4-Amino-5-hydroxymethyl-2-methylpyrimidine diphosphate + 2-(2-Carboxy-4-methylthiazol-5-yl)ethyl phosphate => Thiamin monophosphate. 4-Amino-5-hydroxymethyl-2-methylpyrimidine diphosphate + 2-(2-Carboxy-4-methylthiazol-5-yl)ethyl phosphate <=> Thiamin monophosphate + Diphosphate + CO2 (R10712, EC 2.5.1.3). Catalysed by thiamine-phosphate pyrophosphorylase: M636_08130, thiE (M636_22135).
Step 9: Thiamin monophosphate => Thiamin diphosphate. ATP + Thiamin monophosphate <=> ADP + Thiamin diphosphate (R00617, EC 2.7.4.16). Catalysed by thiamine-monophosphate kinase: M636_18420.

## Pyridoxal phosphate biosynthesis, erythrose-4P => pyridoxal-P (module M00124, complete in this genome)
Step 1: D-Erythrose 4-phosphate <=> 4-Phospho-D-erythronate. D-Erythrose 4-phosphate + NAD+ + H2O <=> 4-Phospho-D-erythronate + NADH + H+ (R01825, EC 1.2.1.72). Catalysed by D-erythrose 4-phosphate dehydrogenase: gapA (M636_08920).
Step 2: 4-Phospho-D-erythronate <=> 2-Oxo-3-hydroxy-4-phosphobutanoate. 4-Phospho-D-erythronate + NAD+ <=> 2-Oxo-3-hydroxy-4-phosphobutanoate + NADH + H+ (R04210, EC 1.1.1.290). Catalysed by erythronate-4-phosphate dehydrogenase: M636_10955.
Step 3: 2-Oxo-3-hydroxy-4-phosphobutanoate <=> O-Phospho-4-hydroxy-L-threonine. O-Phospho-4-hydroxy-L-threonine + 2-Oxoglutarate <=> 2-Oxo-3-hydroxy-4-phosphobutanoate + L-Glutamate (R05085, EC 2.6.1.52). Catalysed by phosphoserine aminotransferase: M636_15570.
Step 4: O-Phospho-4-hydroxy-L-threonine => 2-Amino-3-oxo-4-phosphonooxybutyrate. O-Phospho-4-hydroxy-L-threonine + NAD+ <=> 2-Amino-3-oxo-4-phosphonooxybutyrate + NADH + H+ (R05681, EC 1.1.1.262). Catalysed by 4-hydroxythreonine-4-phosphate dehydrogenase: pdxA (M636_20075).
Step 5: 2-Amino-3-oxo-4-phosphonooxybutyrate => 3-Amino-2-oxopropyl phosphate. 2-Amino-3-oxo-4-phosphonooxybutyrate <=> 3-Amino-2-oxopropyl phosphate + CO2 (R07406, EC 1.1.1.262). Catalysed by 4-hydroxythreonine-4-phosphate dehydrogenase: pdxA.
Step 6: 3-Amino-2-oxopropyl phosphate => Pyridoxine phosphate. 3-Amino-2-oxopropyl phosphate + 1-Deoxy-D-xylulose 5-phosphate <=> Pyridoxine phosphate + Orthophosphate + 2 H2O (R05838, EC 2.6.99.2). Catalysed by pyridoxine 5-phosphate synthase: M636_09070.
Step 7: Pyridoxine phosphate => Pyridoxal phosphate. Pyridoxine phosphate + Oxygen <=> Hydrogen peroxide + Pyridoxal phosphate (R00278, EC 1.4.3.5). Catalysed by pyridoxamine 5'-phosphate oxidase: M636_07405.

## De novo pyrimidine biosynthesis, glutamine (+ PRPP) => UMP (module M00051, complete in this genome)
Step 1: L-Glutamine => Carbamoyl phosphate. 2 ATP + L-Glutamine + HCO3- + H2O <=> 2 ADP + Orthophosphate + L-Glutamate + Carbamoyl phosphate (R00575, EC 6.3.5.5). Catalysed by carbamoyl-phosphate synthase large subunit: carB (M636_19465); carbamoyl-phosphate synthase small subunit: M636_19470.
Step 2: Carbamoyl phosphate => N-Carbamoyl-L-aspartate. Carbamoyl phosphate + L-Aspartate <=> Orthophosphate + N-Carbamoyl-L-aspartate (R01397, EC 2.1.3.2). Catalysed by aspartate carbamoyltransferase catalytic subunit: M636_08535; aspartate carbamoyltransferase regulatory subunit: M636_08530.
Step 3: N-Carbamoyl-L-aspartate => (S)-Dihydroorotate. (S)-Dihydroorotate + H2O <=> N-Carbamoyl-L-aspartate (R01993, EC 3.5.2.3). Catalysed by dihydroorotase: M636_01315.
Step 4: (S)-Dihydroorotate => Orotate. (S)-Dihydroorotate + Quinone <=> Orotate + Hydroquinone (R01868, EC 1.3.5.2). Catalysed by dihydroorotate dehydrogenase: M636_14050.
Step 5: Orotate + 5-Phospho-alpha-D-ribose 1-diphosphate => Orotidine 5'-phosphate. Orotidine 5'-phosphate + Diphosphate <=> Orotate + 5-Phospho-alpha-D-ribose 1-diphosphate (R01870, EC 2.4.2.10). Catalysed by orotate phosphoribosyltransferase: pyrE (M636_20845).
Step 6: Orotidine 5'-phosphate => UMP. Orotidine 5'-phosphate <=> UMP + CO2 (R00965, EC 4.1.1.23). Catalysed by orotidine-5'-phosphate decarboxylase: M636_11705.

## Pyrimidine ribonucleotide biosynthesis, UMP => UDP/UTP,CDP/CTP (module M00052, complete in this genome)
Step 1: UMP <=> UDP. ATP + UMP <=> ADP + UDP (R00158, EC 2.7.4.22). Catalysed by uridylate kinase: M636_10345.
Step 2: UDP <=> UTP. ATP + UDP <=> ADP + UTP (R00156, EC 2.7.4.6). Catalysed by nucleoside-diphosphate kinase: ndk (M636_18800).
Step 3: UTP => CTP. ATP + UTP + Ammonia <=> ADP + Orthophosphate + CTP (R00571, EC 6.3.4.2). Catalysed by CTP synthase: pyrG (M636_09100). Alternatively: ATP + UTP + L-Glutamine + H2O <=> ADP + Orthophosphate + CTP + L-Glutamate (R00573, EC 6.3.4.2). Catalysed by CTP synthase: pyrG.
Step 4: CTP <=> CDP. ATP + CDP <=> ADP + CTP (R00570, EC 2.7.4.6). Catalysed by nucleoside-diphosphate kinase: ndk.

## NAD biosynthesis, aspartate => quinolinate => NAD (module M00115, complete in this genome)
Step 1: L-Aspartate => Iminoaspartate. L-Aspartate + Oxygen <=> Iminoaspartate + Hydrogen peroxide (R00481, EC 1.4.3.16). Catalysed by L-aspartate oxidase: M636_09020.
Step 2: Iminoaspartate => Quinolinate. Quinolinate + 2 H2O + Orthophosphate <=> Iminoaspartate + Glycerone phosphate (R04292, EC 2.5.1.72). Catalysed by quinolinate synthase: M636_16375.
